One subsystem of Lactobacillus ruminis DSM 20403 = NBRC 102161 (Tjmoutinho/Lactobacillus), a genome-scale metabolic model of Ligilactobacillus ruminis DSM 20403 = NBRC 102161: 6 reactions and 3 genes.
The model file names no subsystems; reactions are grouped by the subsystem or pathway that their identifiers have in BiGG, VMH, KEGG or MetaCyc, so a group may be only a fragment of its pathway.

1. chenodeoxycholoyltaurine amidohydrolase, EC 3.5.1.24, 3.5.1.74
   H2O + Taurochenodeoxycholate <-> Taurine + Chenodiol  (cytosol)
   Genes: 1423798_._4_._peg_._1080 or 1423798_._4_._peg_._1493

2. Taurocholate amidohydrolase, EC 3.5.1.24
   H2O + Taurocholate <-> Taurine + Cholate  (cytosol)
   Genes: 1423798_._4_._peg_._1080 or 1423798_._4_._peg_._1493

3. Glycocholate amidohydrolase, EC 3.5.1.24
   H2O + Glycocholate <-> Glycine + Cholate  (cytosol)
   Genes: 1423798_._4_._peg_._1080 or 1423798_._4_._peg_._1493

4. Glycochenodeoxycholate amidohydrolase, EC 3.5.1.24
   H2O + Glycochenodeoxycholate <-> Glycine + Chenodiol  (cytosol)
   Genes: 1423798_._4_._peg_._1080 or 1423798_._4_._peg_._1493

5. 3alpha,7alpha,12alpha-trihydroxy-5beta-cholanoyl-CoA:propanoyl-CoA C-acyltransferase, EC 2.3.1.176
   Propionyl-CoA + Choloyl-CoA <-> CoA + 3alpha,7alpha,12alpha-Trihydroxy-5beta-24-oxocholestanoyl-CoA  (cytosol)
   Genes: 1423798_._4_._peg_._1706

6. Propanoyl-CoA:acetyl-CoA C-acyltransferase, EC 2.3.1.176
   Propionyl-CoA + Chenodeoxycholoyl-CoA <-> CoA + 3alpha,7alpha-Dihydroxy-5beta-24-oxocholestanoyl-CoA  (cytosol)
   Genes: 1423798_._4_._peg_._1706

Subsystem: Primary bile acid biosynthesis